Ubiquinone and other terpenoid-quinone biosynthesis in Bifidobacterium longum subsp. longum F8
Subsystem of Path2Models BMID000000142705, a genome-scale metabolic model of Bifidobacterium longum subsp. longum F8. It holds 4 reactions and 4 genes.
The model assigns no subsystems; reactions are grouped by the KEGG pathway of their KEGG reaction, so a group may be only a fragment of its pathway. Arrows are two-way because the pipeline did not curate directions.

1. 2-succinyl-5-enolpyruvyl-6-hydroxy-3-cyclohexene-1-carboxylate synthase, EC 2.2.1.9
   H(+) + 2-oxoglutarate + isochorismate(2-) <-> CO(2) + 2-succinyl-5-enolpyruvyl-6-hydroxy-3-cyclohexene-1-carboxylate  (intracellular)
   Genes: BIL_14900

2. all-trans-polyprenyl diphosphate:1,4-dihydroxy-2-naphthoate polyprenyltransferase, EC 2.5.1.74
   1,4-dihydroxy-2-naphthoate + all-trans-Octaprenyl diphosphate <-> diphosphate(3-) + CO(2) + 2-Demethylmenaquinone  (intracellular)
   Genes: BIL_03640

3. R06858, EC 2.5.1.-
   1,4-dihydroxy-2-naphthoate + Phytyl diphosphate <-> diphosphate(3-) + CO(2) + demethylphylloquinone  (intracellular)
   Genes: BIL_03640

4. L-tyrosine:2-oxoglutarate aminotransferase, EC 2.6.1.1, 2.6.1.5, 2.6.1.57, 2.6.1.9
   2-oxoglutarate + L-tyrosine zwitterion <-> 3-(4-hydroxyphenyl)pyruvate + L-glutamate  (intracellular)
   Genes: BIL_10060 or BIL_06570